16bestgem Thalassiosira pseudonana: sucrose degradation II (sucrose synthase)
Organism: Thalassiosira pseudonana
5 reactions and 20 genes.

- β-D-fructofuranose + ATP => H+ + β-D-fructofuranose 6-phosphate + ADP in the cytosol. fructokinase, encoded by (THAPSDRAFT_263374) or (THAPSDRAFT_263566) or (THAPSDRAFT_25229) or (THAPSDRAFT_16304).
- α-D-glucose 6-phosphate <=> β-D-fructofuranose 6-phosphate in the cytosol. glucose-6-phosphate isomerase, encoded by (THAPSDRAFT_270301 and THAPSDRAFT_38266) or (THAPSDRAFT_39973 and THAPSDRAFT_270302) or (THAPSDRAFT_39973 and THAPSDRAFT_270301 and THAPSDRAFT_270302 and THAPSDRAFT_38266) or (THAPSDRAFT_270302) or (THAPSDRAFT_38266) or (THAPSDRAFT_39973) or (THAPS_263111) or (THAPSDRAFT_270301).
- UTP + α-D-glucopyranose 1-phosphate + H+ <=> diphosphate + UDP-α-D-glucose in the cytosol. UTP:alpha-D-glucose-1-phosphate uridylyltransferase, encoded by (THAPSDRAFT_262059) or (THAPSDRAFT_13482) or (THAPSDRAFT_36631) or (THAPSDRAFT_42326) or (THAPSDRAFT_42326 and THAPSDRAFT_13482) or (THAPSDRAFT_268621).
- UDP-α-D-glucose + β-D-fructofuranose <=> sucrose + UDP + H+ in the cytosol. Sucrose synthase, encoded by (THAPS_263193) or (THAPSDRAFT_bd1760).
- α-D-glucopyranose 1-phosphate <=> D-glucopyranose 6-phosphate in the cytosol. phosphoglucomutase, encoded by (THAPSDRAFT_260958) or (THAPSDRAFT_270348) or (THAPSDRAFT_268621) or (THAPS_35231) or (THAPSDRAFT_262059) or (THAPS_263111) or (THAPSDRAFT_25753).

Genes: THAPSDRAFT_263374, THAPSDRAFT_263566, THAPSDRAFT_25229, THAPSDRAFT_16304, THAPSDRAFT_262059, THAPSDRAFT_13482, THAPSDRAFT_36631, THAPSDRAFT_42326, THAPSDRAFT_268621, THAPSDRAFT_270301, THAPSDRAFT_38266, THAPSDRAFT_39973, THAPSDRAFT_270302, THAPS_263111, THAPSDRAFT_260958, THAPSDRAFT_270348, THAPS_35231, THAPSDRAFT_25753, THAPS_263193, THAPSDRAFT_bd1760